One subsystem of 382_genome (pavan-kumar-s/community_modelling), a genome-scale metabolic model of an organism or community that the file does not name: 6 reactions and 6 genes.

reaction | equation | compartment | EC | gene rule | PMID
meso-2,6-diaminoheptanedioate carboxy-lyase (L-lysine-forming) | H+ + meso-2,6-Diaminopimelate → CO2 + L-Lysine | cytosol | 4.1.1.20 | NODE_1_1492930_1491698 | -
ATP:L-aspartate 4-phosphotransferase | ATP + L-Aspartate ⇌ ADP + 4-Phospho-L-aspartate | cytosol | 2.7.2.4 | NODE_1_3285659_3288118 or NODE_1_2707771_2710140 | -
L-Aspartate-4-semialdehyde:NADP+ oxidoreductase (phosphorylating) | Phosphate + NADP + L-Aspartate4-semialdehyde ⇌ H+ + NADPH + 4-Phospho-L-aspartate | cytosol | 1.2.1.11 | NODE_1_2122991_2121894 | -
L-Aspartate-4-semialdehyde hydro-lyase (adding pyruvate and cyclizing) | Pyruvate + L-Aspartate4-semialdehyde → H2O + H+ + (2S,4S)-4-Hydroxy-2,3,4,5-tetrahydrodipicolinate | cytosol | 4.3.3.7, 4.2.1.52 | NODE_1_1119947_1119072 | -
2,3,4,5-Tetrahydrodipicolinate:NAD+ oxidoreductase | H+ + NADH + (2S,4S)-4-Hydroxy-2,3,4,5-tetrahydrodipicolinate → H2O + NAD + tetrahydrodipicolinate | cytosol | 1.17.1.8, 1.3.1.26 | NODE_1_3315602_3316420 | -
2,3,4,5-Tetrahydrodipicolinate:NADP+ oxidoreductase | H+ + NADPH + (2S,4S)-4-Hydroxy-2,3,4,5-tetrahydrodipicolinate → H2O + NADP + tetrahydrodipicolinate | cytosol | 1.17.1.8, 1.3.1.26 | NODE_1_3315602_3316420 | -

Subsystem: L-lysine biosynthesis III